Tyrosine metabolism in Escherichia coli 8 2524
Subsystem of AGORA2 Escherichia coli 8 2524, a genome-scale metabolic model of Escherichia coli 8 2524, version 2.01. It holds 9 reactions and 15 genes.

- 3,4-Dihydroxymandelaldehyde + H+ + NADH <=> 3,4-Dihydroxyphenylethyleneglycol + NAD+ in the cytosol. 3, 4-Dihydroxyphenylethyleneglycol:NAD+ Oxidoreductase (EC 1.1.1.1), encoded by BC58_RS17770 or BC58_RS23705 or BC58_RS05175 or BC58_RS16495 or BC58_RS01520.
- 2,5-dihydroxybenzoate + O2 <=> H+ + Maleylpyruvate in the cytosol. Gentisate:oxygen 1,2-oxidoreductase (decyclizing), encoded by WP_000131688.1 or BC58_RS12375.
- Maleylpyruvate <=> 3-Fumarylpyruvate in the cytosol. 3-Maleylpyruvate cis-trans-isomerase, encoded by WP_000861334.1.
- L-Arogenate + NAD+ <=> CO2 + NADH + L-tyrosine in the cytosol. Arogenate dehydrogenase (NAD+) (EC 1.3.1.43), encoded by 1005460.3.3312_10_23.peg.
- S-Adenosyl-L-methionine + NADPH + L-tyrosine <=> 5-Deoxyadenosine + H+ + Iminoglycine + L-methionine + NADP+ + p-Cresol in the cytosol. 2-iminoacetate synthase, encoded by 1005460.3.4859.peg.
- 2-Oxoglutarate + L-tyrosine <=> 3-(4-hydroxyphenyl)pyruvate + L-glutamate in the cytosol. Tyrosine Transaminase (EC 2.6.1.1, 2.6.1.5, 2.6.1.57, 2.6.1.9), encoded by 1005460.3.1064_16_21.peg or 1005460.3.1064_16_21.peg or 1005460.3.2589_20.peg or 1005460.3.4944_16.peg.
- 2 3-(4-hydroxyphenyl)pyruvate + O2 => 2 4-hydroxyphenylacetate + 2 CO2 in the cytosol. 4-Hydroxyphenylpyruvate:oxygen oxidoreductase (decarboxylating), encoded by WP_000815358.1.
- NAD+ + Prephenate => 3-(4-hydroxyphenyl)pyruvate + CO2 + NADH in the cytosol. prephenate dehydrogenase (EC 1.3.1.12), encoded by 1005460.3.3312_10_23.peg.
- NADP+ + Prephenate => 3-(4-hydroxyphenyl)pyruvate + CO2 + NADPH in the cytosol. PrephenateNADP+ oxidoreductase(decarboxylating) (EC 1.3.1.13), encoded by BC58_RS10005.